Cardiolipin Biosynthesis CL(i-13:0/a-13:0/i-17:0/i-19:0) (SMP0055474, PW056391)

Organism: Homo sapiens
Category: Metabolite Pathway / Disease

Description:
Cardiolipin (CL) is an important component of the inner mitochondrial membrane where it constitutes about 20% of the total lipid composition. It is essential for the optimal function of numerous enzymes that are involved in mitochondrial energy metabolism. (Wikipedia) Cardiolipin biosynthesis occurs mainly in the mitochondria, but there also exists an alternative synthesis route for CDP-diacylglycerol that takes place in the endoplasmic reticulum. This second route may supplement this pathway. All membrane-localized enzymes are coloured dark green in the image. First, dihydroxyacetone phosphate (or glycerone phosphate) from glycolysis is used by the cytosolic enzyme glycerol-3-phosphate dehydrogenase [NAD(+)] to synthesize sn-glycerol 3-phosphate. Second, the mitochondrial outer membrane enzyme glycerol-3-phosphate acyltransferase esterifies an acyl-group to the sn-1 position of sn-glycerol 3-phosphate to form 1-acyl-sn-glycerol 3-phosphate (lysophosphatidic acid or LPA). Third, the enzyme 1-acyl-sn-glycerol-3-phosphate acyltransferase converts LPA into phosphatidic acid (PA or 1,2-diacyl-sn-glycerol 3-phosphate) by esterifying an acyl-group to the sn-2 position of the glycerol backbone. PA is then transferred to the inner mitochondrial membrane to continue cardiolipin synthesis. Fourth, magnesium-dependent phosphatidate cytidylyltransferase catalyzes the conversion of PA into CDP-diacylglycerol. Fifth, CDP-diacylglycerol--glycerol-3-phosphate 3-phosphatidyltransferase synthesizes phosphatidylglycerophosphate (PGP). Sixth, phosphatidylglycerophosphatase and protein-tyrosine phosphatase dephosphorylates PGP to form phosphatidylglycerol (PG). Last, cardiolipin synthase catalyzes the synthesis of cardiolipin by transferring a phosphatidyl group from a second CDP-diacylglycerol to PG. It requires a divalent metal cation cofactor. Newly synthesized cardiolipins undergo remodeling, a process carried out by the enzyme tafazzin. A mutated tafazzin gene disrupts this post-synthetic remodeling and causes Barth syndrome (BTHS), an X-linked human disease (PMID: 16973164). BTHS patients seem to lack acyl specificity and consequently, many potential cardiolipin species can exist (PMID: 16226238).

Proteins:
Phosphatidate cytidylyltransferase 2 (CDS2, O95674); Cardiolipin synthase (CRLS1, Q9UJA2); CDP-diacylglycerol--glycerol-3-phosphate 3-phosphatidyltransferase, mitochondrial (PGS1, Q32NB8); Glycerol-3-phosphate acyltransferase 1, mitochondrial (GPAM, Q9HCL2); Glycerol-3-phosphate dehydrogenase [NAD(+)], cytoplasmic (GPD1, P21695); Phosphatidylglycerophosphatase and protein-tyrosine phosphatase 1 (PTPMT1, Q8WUK0); 1-acyl-sn-glycerol-3-phosphate acyltransferase epsilon (AGPAT5, Q9NUQ2)

Metabolites:
Anteisotridecanoyl-CoA; CDP-DG(i-13:0/a-13:0); CDP-DG(i-17:0/i-19:0); CL(i-13:0/a-13:0/i-17:0/i-19:0); Coenzyme A; Cytidine monophosphate; Cytidine triphosphate; Dihydroxyacetone phosphate; Glycerol 3-phosphate; Hydrogen Ion; Isotridecanoyl-CoA; LPA(i-13:0/0:0); NAD; NADH; PA(i-13:0/a-13:0); PG(i-13:0/a-13:0); PGP(i-13:0/a-13:0); Phosphate; Pyrophosphate; Water

Steps:
1. NADH + Dihydroxyacetone phosphate + Hydrogen Ion => NAD + Glycerol 3-phosphate; enzyme: Glycerol-3-phosphate dehydrogenase [NAD(+)], cytoplasmic (GPD1)
2. Isotridecanoyl-CoA + Glycerol 3-phosphate => Coenzyme A + LPA(i-13:0/0:0); enzyme: Glycerol-3-phosphate acyltransferase 1, mitochondrial (GPAM)
3. Anteisotridecanoyl-CoA + LPA(i-13:0/0:0) => Coenzyme A + PA(i-13:0/a-13:0); enzyme: 1-acyl-sn-glycerol-3-phosphate acyltransferase epsilon (AGPAT5)
4. Cytidine triphosphate + PA(i-13:0/a-13:0) => CDP-DG(i-13:0/a-13:0) + Pyrophosphate; enzyme: Phosphatidate cytidylyltransferase 2 (CDS2); EC 2.7.7.41
5. CDP-DG(i-13:0/a-13:0) + Glycerol 3-phosphate => Cytidine monophosphate + PGP(i-13:0/a-13:0); enzyme: CDP-diacylglycerol--glycerol-3-phosphate 3-phosphatidyltransferase, mitochondrial (PGS1); EC 2.7.8.5
6. PGP(i-13:0/a-13:0) + Water => PG(i-13:0/a-13:0) + Phosphate; enzyme: Phosphatidylglycerophosphatase and protein-tyrosine phosphatase 1 (PTPMT1)
7. PG(i-13:0/a-13:0) + CDP-DG(i-17:0/i-19:0) => Cytidine monophosphate + CL(i-13:0/a-13:0/i-17:0/i-19:0); enzyme: Cardiolipin synthase (CRLS1)

Linked pathways:
Glycolysis via Dihydroxyacetone phosphate

References:
PMID 16678169, PMID 21173190, PMID 22409430, PMID 18238778, PMID 16460752, PMID 24549054, PMID 7772607, PMID 14702039, PMID 17974005